SRR9205724.asm1 (Gibbons-Lab/2021_microbiome_course_data): genome-scale metabolic model of an organism or community that the file does not name
File SRR9205724.asm1.xml.gz in the GitHub repository Gibbons-Lab/2021_microbiome_course_data.
Description: This model was built with CarveMe version 1.5.1

The model has 2638 reactions, 1614 metabolites and 752 genes. Metabolites by compartment: cytosol 1088, periplasm 279, extracellular space 247.
The model file names no subsystems; reactions are grouped by the subsystem or pathway that their identifiers have in BiGG, VMH, KEGG or MetaCyc, so a group may be only a fragment of its pathway.

Subsystems (reactions, genes):
- Exchange and demand reactions: 242, 0
- Transport, Inner Membrane: 223, 82
- Alternate Carbon Metabolism: 138, 115
- Transport: 138, 93
- Nucleotide Salvage Pathway: 125, 61
- Cofactor and Prosthetic Group Biosynthesis: 125, 107
- Glycerophospholipid metabolism: 110, 21
- PHAs Metabolism: 95, 3
- Transport, Outer Membrane Porin: 89, 5
- Fatty Acid Metabolism: 59, 12
- Inorganic Ion Transport and Metabolism: 54, 52
- Nucleotide Metabolism: 47, 19
- Reactions with no subsystem: 45, 34
- Cell Envelope Biosynthesis: 44, 32
- Transport, extracellular: 43, 31
- Transport, Outer Membrane: 40, 7
- Membrane Lipid Metabolism: 36, 15
- Murein Recycling: 34, 17
- Amino Acid Metabolism: 31, 21
- Arginine and proline metabolism: 30, 20
- Cholesterol degradation: 29, 2
- Glycolysis / Gluconeogenesis: 29, 47
- Purine and Pyrimidine Biosynthesis: 28, 30
- Methionine Metabolism: 27, 19
- Oxidative Phosphorylation: 26, 36
- Valine, leucine, and isoleucine metabolism: 21, 21
- Tyrosine, Tryptophan, and Phenylalanine Metabolism: 21, 28
- Pyruvate metabolism: 20, 25
- Cofactor and Prosthetic Group Metabolism: 20, 24
- Pyrimidine metabolism: 20, 7
- Histidine metabolism: 19, 16
- Amino acids and related molecules: 18, 12
- Folate Metabolism: 18, 19
- Cysteine Metabolism: 17, 24
- Butanoate metabolism: 17, 15
- Citric Acid Cycle: 16, 21
- Threonine and Lysine Metabolism: 15, 21
- Pentose phosphate pathway: 15, 18
- Nitrogen metabolism: 14, 11
- Transport, solvent extrusion: 14, 8
- Glycine and Serine Metabolism: 12, 16
- Starch and sucrose metabolism: 12, 9
- Lipid Metabolism: 11, 7
- Carbohydrates and related molecules: 11, 8
- Xenobiotic tolerance: 11, 4
- Murein Biosynthesis: 11, 8
- Purine metabolism: 10, 7
- ATP-driven transport: 10, 7
- Lysine metabolism: 9, 4
- Valine, leucine and isoleucine degradation: 9, 8
- Alanine and Aspartate Metabolism: 9, 15
- Fructose and mannose metabolism: 8, 11
- Carbohydrate Metabolism: 8, 5
- Energy Production and Conversion: 8, 7
- Iron uptake and metabolism: 8, 4
- Polyprenyl Metabolism: 8, 4
- Glutamate metabolism: 8, 16
- Metabolite Repair: 8, 2
- Central Metabolism: 7, 8
- Nucleotides and nucleic acids: 7, 3
- Transport, ABC system: 7, 6
- Alternate Carbon, Levulinate Metabolism: 7, 2
- Nucleotides: 7, 7
- Transport of unknown mechanism: 7, 1
- Redox Metabolism: 7, 7
- Aromatic Compound degradation: 7, 4
- Fatty acid activation: 7, 4
- Secondary transporters: 6, 5
- Fatty Acid Degradation: 6, 6
- Selenoamino acid metabolism: 6, 6
- Methylglyoxal Metabolism: 6, 8
- Glycine, serine and threonine metabolism: 6, 9
- Alternate Carbon and Nitrogen source, Amines and Polyamines Metabolism: 6, 1
- Folate biosynthesis: 6, 4
- Aromatic Compounds Degradation, B Ketoadipate pathway: 5, 0
- 4 hydroxyphenylacetate catabolism: 5, 1
- Lysine biosynthesis: 5, 4
- Thiamine metabolism: 5, 3
- TCA cycle: 5, 9
- Sulfur metabolism: 5, 3
- Galactose metabolism: 5, 4
- Glyoxylate Metabolism: 5, 4
- Vitamins and Cofactor Biosynthesis: 5, 3
- NAD Metabolism: 5, 3
- Lipids: 4, 6
- Propanoate metabolism: 4, 4
- Alginate biosynthesis: 4, 2
- Heavy Metal Tolerance: 4, 4
- Energy Metabolism: 4, 3
- Membrane bioenergetics: 4, 4
- Sterol Biosynthesis: 4, 1
- Fatty acid synthesis: 4, 7
- Xylan Metabolism: 4, 2
- Anaplerotic Reactions: 4, 4
- Pentose and glucuronate interconversions: 3, 3
- Amino acid metabolism: Valine, Leucine and Isoleucine biosynthesis: 3, 3
- Riboflavin metabolism: 3, 4
- Other Amino Acid Metabolism: 3, 2
- Phenylalanine, tyrosine and tryptophan biosynthesis: 3, 4
- Nicotinate and nicotinamide metabolism: 3, 2
- Glyoxylate and dicarboxylate metabolism: 3, 5
- One carbon pool by folate: 3, 4
- Oxidoreduction of electron transfer metabolites: 3, 4
- Terpenoid backbone biosynthesis: 3, 3
- Stickland Reaction: 3, 2
- Mannan Metabolism: 3, 1
- Inositol phosphate metabolism: 3, 3
- Pantothenate and CoA biosynthesis: 2, 2
- Ubiquinone and other terpenoid-quinone biosynthesis: 2, 2
- Benzoate degradation: 2, 1
- aminophosphonate metabolism: 2, 2
- Coenzymes and prosthetic groups: 2, 2
- Purine metabolism (De novo): 2, 2
- beta-Alanine metabolism: 2, 3
- ROS Detoxification: 2, 2
- Photosynthesis: 2, 2
- Glucan Metabolism: 2, 3
- Nitrite metabolism: 2, 2
- Tyrosine metabolism: 2, 1
- Channel-type facilitator: 2, 4
- Cell Wall/Membrane/Envelope Metabolism: 2, 2
- Biomass and maintenance functions: 2, 2
- Gluconeogenesis: 2, 1
- Inorganic polyphosphates metabolism: 2, 1
- Aminosugar metabolism: 2, 6
- Alternate Carbon: 1, 1
- Alternate Carbon, Butanediol Metabolism: 1, 2
- Amino acid metabolism: Cysteine and Methionine metabolism: 1, 1
- IMP Biosynthesis: 1, 2
- Glycerolipid metabolism: 1, 2
- Alanine, aspartate and glutamate metabolism: 1, 1
- Cell Envelope Biosynthesis, Cellulose Metabolism: 1, 1
- Other function: 1, 1
- Alternate Carbon and Nitrogen source, D Amino acids Metabolism: 1, 0
- Pyrimidine Biosynthesis: 1, 1
- Alternate Carbon, Ascorbate and Aldarate Metabolism: 1, 1
- Pyrimidine catabolism: 1, 2
- Methionine Salvage: 1, 0
- Methane metabolism: 1, 2
- Phosphate and sulfur: 1, 0
- Cholesterol metabolism: 1, 3
- Lysine degradation: 1, 0
- Photorespiration/Glyoxylate Degredation: 1, 1
- Calvin cycle/Pentose phosphate pathway: 1, 1
- Glutathione metabolism: 1, 2
- Hydrogen production: 1, 2
- Teichoic acid biosynthesis: 1, 1
- Sulfite metabolism: 1, 0
- Aromatic Compounds Degradation, Toluene Pathway: 1, 0
- Citrate cycle (TCA cycle): 1, 1
- Fatty acid elongation: 1, 5
- L-alpha-aminoadipic acid (L-AAA) biosynthesis: 1, 0
- Laminarine Metabolism: 1, 2
- Membrane Metabolism: 1, 1
- Cofactor and Prosthetic Group Biosynthesis, Terpenoid backbone biosynthesis: 1, 1
- Cofactor biosynthesis: Folate biosynthesis: 1, 2
- Respiratory chain: 1, 6
- Other: 1, 0
- Aromatic Acid Breakdown: 1, 1
- Phenylalanine metabolism: 1, 0
- Aromatic Compounds Degradation, Phenylacetyl CoA Catabolom: 1, 0
- CoA Biosynthesis: 1, 1
- Translation: 1, 1
- Vitamin B6 metabolism: 1, 1
- Pyridoxine Metabolism: 1, 1
- Raffinose Metabolism: 1, 2
- Glycogen and sucrose metabolism: 1, 1
- FUM transport: 1, 1
- Thiamin Biosynthesis: 1, 1
- Tryptophan metabolism: 1, 5

Biomass reaction Biomass reaction: 0.000223 10-Formyltetrahydrofolate + 0.513689 L-Alanine + 0.000223 S-Adenosyl-L-methionine + 0.295792 L-Arginine + 0.241055 L-Asparagine + 0.241055 L-Aspartate + 54.1248 ATP + 0.005205 Calcium + 0.005205 Chloride + 0.000576 Coenzyme A + 0.0001 Co2+ + 0.133508 CTP + 0.000709 Copper + 0.09158 L-Cysteine + 0.026166 DATP + 0.027017 DCTP + 0.027017 DGTP + 0.026166 DTTP + 0.000223 Flavin adenine dinucleotide oxidized + 0.006715 Fe2+ + 0.007808 Iron (Fe3+) + 0.26316 L-Glutamine + 0.26316 L-Glutamate + 0.612638 Glycine + 0.215096 GTP + 48.6015 H2O + 0.094738 L-Histidine + 0.290529 L-Isoleucine + 0.195193 Potassium + 0.450531 L-Leucine + 0.343161 L-Lysine + 0.153686 L-Methionine + 0.008675 Magnesium + 0.000223 5,10-Methylenetetrahydrofolate + 0.000691 Manganese + 0.0001 Menaquinol 8 + 0.001831 Nicotinamide adenine dinucleotide + 0.000447 Nicotinamide adenine dinucleotide phosphate + 0.185265 L-Phenylalanine + 0.221055 L-Proline + 0.000223 Pyridoxal 5'-phosphate + 0.000223 Riboflavin C17H20N4O6 + 0.215792 L-Serine + 0.004338 Sulfate + 0.000223 5,6,7,8-Tetrahydrofolate + 0.000223 Thiamine diphosphate + 0.253687 L-Threonine + 0.056843 L-Tryptophan + 0.137896 L-Tyrosine + 0.1 Undecaprenyl-diphospho-N-acetylmuramoyl-(N-acetylglucosamine)-L-ala-D-glu-meso-2,6-diaminopimeloyl-D-ala-D-ala + 0.144104 UTP + 0.423162 L-Valine + 0.000341 Zinc => 53.95 ADP + 53.95 H+ + 53.9457 Phosphate + 0.773903 Diphosphate